Biosynthesis of secondary metabolites - Urechidicola croceus
KEGG pathway lul01110
Organism: Urechidicola croceus (Prokaryotes > Bacteria > Bacteroidota > Urechidicola)
Projected from a reference pathway through KEGG orthologs, so not all of it need apply to this organism.
Only part of this genome's gene assignments is listed here.
Class: Pathway map

[Histidine biosynthesis, PRPP => histidine (module M00026, complete in this genome)]
1. 5-Phospho-alpha-D-ribose 1-diphosphate <=> 1-(5-Phospho-D-ribosyl)-ATP. 1-(5-Phospho-D-ribosyl)-ATP + Diphosphate <=> ATP + 5-Phospho-alpha-D-ribose 1-diphosphate (R01071, EC 2.4.2.17). Catalysed by ATP phosphoribosyltransferase: LPB138_06970.
2. 1-(5-Phospho-D-ribosyl)-ATP <=> Phosphoribosyl-AMP. Reaction R04035.
3. Phosphoribosyl-AMP <=> 5-(5-Phospho-D-ribosylaminoformimino)-1-(5-phosphoribosyl)-imidazole-4-carboxamide. Reaction R04037.
4. 5-(5-Phospho-D-ribosylaminoformimino)-1-(5-phosphoribosyl)-imidazole-4-carboxamide <=> N-(5'-Phospho-D-1'-ribulosylformimino)-5-amino-1-(5''-phospho-D-ribosyl)-4-imidazolecarboxamide. Reaction R04640.
5. N-(5'-Phospho-D-1'-ribulosylformimino)-5-amino-1-(5''-phospho-D-ribosyl)-4-imidazolecarboxamide <=> D-erythro-1-(Imidazol-4-yl)glycerol 3-phosphate. N-(5'-Phospho-D-1'-ribulosylformimino)-5-amino-1-(5''-phospho-D-ribosyl)-4-imidazolecarboxamide + L-Glutamine <=> D-erythro-1-(Imidazol-4-yl)glycerol 3-phosphate + 1-(5'-Phosphoribosyl)-5-amino-4-imidazolecarboxamide + L-Glutamate (R04558, EC 4.3.2.10). Catalysed by imidazole glycerol-phosphate synthase subunit HisF: LPB138_06940.
6. D-erythro-1-(Imidazol-4-yl)glycerol 3-phosphate <=> 3-(Imidazol-4-yl)-2-oxopropyl phosphate. Reaction R03457.
7. 3-(Imidazol-4-yl)-2-oxopropyl phosphate <=> L-Histidinol phosphate. L-Histidinol phosphate + 2-Oxoglutarate <=> 3-(Imidazol-4-yl)-2-oxopropyl phosphate + L-Glutamate (R03243, EC 2.6.1.9). Catalysed by histidinol-phosphate aminotransferase: LPB138_06960.
8. L-Histidinol phosphate <=> L-Histidinol. Reaction R03013.
9. L-Histidinol <=> L-Histidinal. L-Histidinol + NAD+ <=> L-Histidinal + NADH + H+ (R03012, EC 1.1.1.23). Catalysed by histidinol dehydrogenase: LPB138_06965.
10. L-Histidinal <=> L-Histidine. L-Histidinal + H2O + NAD+ <=> L-Histidine + NADH + H+ (R01163, EC 1.1.1.23). Catalysed by histidinol dehydrogenase: LPB138_06965.

[dTDP-L-Rha biosynthesis, Glc-1P => dTDP-L-Rha (module M00793, complete in this genome)]
1. D-Glucose 1-phosphate <=> dTDP-glucose. dTTP + D-Glucose 1-phosphate <=> Diphosphate + dTDP-glucose (R02328, EC 2.7.7.24). Catalysed by glucose-1-phosphate thymidylyltransferase: LPB138_10880, LPB138_11070.
2. dTDP-glucose <=> dTDP-4-oxo-6-deoxy-D-glucose. dTDP-glucose <=> dTDP-4-oxo-6-deoxy-D-glucose + H2O (R06513, EC 4.2.1.46). Catalysed by dTDP-glucose 4,6-dehydratase: LPB138_10875.
3. dTDP-4-oxo-6-deoxy-D-glucose <=> dTDP-4-dehydro-beta-L-rhamnose (R06514, EC 5.1.3.13). Catalysed by dTDP-4-dehydrorhamnose 3,5-epimerase: LPB138_10885.
4. dTDP-4-dehydro-beta-L-rhamnose <=> dTDP-L-rhamnose. dTDP-L-rhamnose + NADP+ <=> dTDP-4-dehydro-beta-L-rhamnose + NADPH + H+ (R02777, EC 1.1.1.133). Catalysed by dTDP-4-dehydrorhamnose reductase: LPB138_10890.

[Pantothenate biosynthesis, valine/L-aspartate => pantothenate (module M00119, complete in this genome)]
1. L-Valine <=> 3-Methyl-2-oxobutanoic acid. L-Valine + 2-Oxoglutarate <=> 3-Methyl-2-oxobutanoic acid + L-Glutamate (R01214, EC 2.6.1.42). Catalysed by branched-chain amino acid aminotransferase: LPB138_07425.
2. 3-Methyl-2-oxobutanoic acid <=> 2-Dehydropantoate. Reaction R01226.
3. 2-Dehydropantoate <=> (R)-Pantoate. Reaction R02472.
4. New starting compound: L-Aspartate <=> beta-Alanine. L-Aspartate <=> beta-Alanine + CO2 (R00489, EC 4.1.1.11). Catalysed by aspartate 1-decarboxylase: LPB138_10185; tyrosine decarboxylase / aspartate 1-decarboxylase: LPB138_09290.
5. (R)-Pantoate + beta-Alanine <=> Pantothenate. ATP + (R)-Pantoate + beta-Alanine <=> AMP + Diphosphate + Pantothenate (R02473, EC 6.3.2.1). Catalysed by pantoate--beta-alanine ligase: LPB138_10180.

[Ornithine-ammonia cycle (module M00978, partly present)]
1. Ammonia <=> L-Glutamine. ATP + L-Glutamate + Ammonia <=> ADP + Orthophosphate + L-Glutamine (R00253, EC 6.3.1.2). Catalysed by glutamine synthetase: LPB138_06640, LPB138_06645.
2. L-Glutamine <=> Carbamoyl phosphate. 2 ATP + L-Glutamine + HCO3- + H2O <=> 2 ADP + Orthophosphate + L-Glutamate + Carbamoyl phosphate (R00575, EC 6.3.5.5). Catalysed by carbamoyl-phosphate synthase large subunit: LPB138_00205; carbamoyl-phosphate synthase small subunit: LPB138_14540.
3. Carbamoyl phosphate <=> L-Citrulline. Reaction R01398.
4. L-Citrulline <=> N-(L-Arginino)succinate. ATP + L-Citrulline + L-Aspartate <=> AMP + Diphosphate + N-(L-Arginino)succinate (R01954, EC 6.3.4.5). Catalysed by argininosuccinate synthase: LPB138_06980.
5. N-(L-Arginino)succinate <=> L-Arginine. N-(L-Arginino)succinate <=> Fumarate + L-Arginine (R01086, EC 4.3.2.1). Catalysed by argininosuccinate lyase: LPB138_07030.
6. L-Arginine <=> CO2 + Ammonia. Reaction R13308.

[Further reactions]
  3-Oxo-OPC8-CoA <=> OPC6-CoA. OPC6-CoA + Acetyl-CoA <=> CoA + 3-Oxo-OPC8-CoA (R07891, EC 2.3.1.16). Catalysed by acetyl-CoA acyltransferase: LPB138_14980.
  3-Oxo-OPC6-CoA <=> OPC4-CoA. OPC4-CoA + Acetyl-CoA <=> CoA + 3-Oxo-OPC6-CoA (R07895, EC 2.3.1.16). Catalysed by acetyl-CoA acyltransferase: LPB138_14980.
  3-Oxo-OPC4-CoA <=> (+)-7-Isojasmonic acid CoA. (+)-7-Isojasmonic acid CoA + Acetyl-CoA <=> CoA + 3-Oxo-OPC4-CoA (R07899, EC 2.3.1.16). Catalysed by acetyl-CoA acyltransferase: LPB138_14980.
  Acetyl-CoA <=> Acetoacetyl-CoA. 2 Acetyl-CoA <=> CoA + Acetoacetyl-CoA (R00238, EC 2.3.1.16, 2.3.1.9). Catalysed by acetyl-CoA C-acetyltransferase: LPB138_04980; acetyl-CoA acyltransferase: LPB138_14980.
  Isopentenyl diphosphate <=> Dimethylallyl diphosphate (R01123, EC 5.3.3.2). Catalysed by isopentenyl-diphosphate Delta-isomerase: LPB138_00610.
  Isochorismate <=> 2-Succinyl-5-enolpyruvyl-6-hydroxy-3-cyclohexene-1-carboxylate. Isochorismate + 2-Oxoglutarate <=> 2-Succinyl-5-enolpyruvyl-6-hydroxy-3-cyclohexene-1-carboxylate + CO2 (R08165, EC 2.2.1.9). Catalysed by 2-succinyl-5-enolpyruvyl-6-hydroxy-3-cyclohexene-1-carboxylate synthase: LPB138_00475.
  2-Succinylbenzoyl-CoA <=> 1,4-Dihydroxy-2-naphthoyl-CoA. 2-Succinylbenzoyl-CoA <=> 1,4-Dihydroxy-2-naphthoyl-CoA + H2O (R07263, EC 4.1.3.36). Catalysed by naphthoate synthase: LPB138_00495.
  Pyruvate <=> (S)-2-Acetolactate. (S)-2-Acetolactate + CO2 <=> 2 Pyruvate (R00226, EC 2.2.1.6). Catalysed by acetolactate synthase I/III small subunit: LPB138_13340.
  2-Oxobutanoate <=> (S)-2-Aceto-2-hydroxybutanoate. Pyruvate + 2-Oxobutanoate <=> (S)-2-Aceto-2-hydroxybutanoate + CO2 (R08648, EC 2.2.1.6). Catalysed by acetolactate synthase I/III small subunit: LPB138_13340.
  (S)-3-Methyl-2-oxopentanoic acid <=> L-Isoleucine. L-Isoleucine + 2-Oxoglutarate <=> (S)-3-Methyl-2-oxopentanoic acid + L-Glutamate (R02199, EC 2.6.1.42). Catalysed by branched-chain amino acid aminotransferase: LPB138_07425.
  Uroporphyrinogen III <=> Coproporphyrinogen III. Uroporphyrinogen III <=> Coproporphyrinogen III + 4 CO2 (R03197, EC 4.1.1.37). Catalysed by uroporphyrinogen decarboxylase: LPB138_06025.
  Glycine <=> L-Serine. 5,10-Methylenetetrahydrofolate + Glycine + H2O <=> Tetrahydrofolate + L-Serine (R00945, EC 2.1.2.1). Catalysed by glycine hydroxymethyltransferase: glyA (LPB138_03785).
  Glycine <=> Ammonia. Glycine + Tetrahydrofolate + NAD+ <=> 5,10-Methylenetetrahydrofolate + Ammonia + CO2 + NADH + H+ (R01221, EC 1.4.1.27). Catalysed by glycine cleavage system P protein (glycine dehydrogenase): LPB138_06155; dihydrolipoyl dehydrogenase: LPB138_04785, LPB138_13175.
  Riboflavin <=> FMN. ATP + Riboflavin <=> ADP + FMN (R00549, EC 2.7.1.26). Catalysed by riboflavin kinase / FMN adenylyltransferase: LPB138_09750.
  FMN <=> FAD. ATP + FMN <=> Diphosphate + FAD (R00161, EC 2.7.7.2). Catalysed by riboflavin kinase / FMN adenylyltransferase: LPB138_09750.
  Demethylmenaquinol <=> Menaquinol. Demethylmenaquinol + S-Adenosyl-L-methionine <=> Menaquinol + S-Adenosyl-L-homocysteine (R09736, EC 2.1.1.163). Catalysed by demethylmenaquinone methyltransferase / 2-methoxy-6-polyprenyl-1,4-benzoquinol methylase: LPB138_13575.
  2-Methoxy-6-all-trans-polyprenyl-1,4-benzoquinol <=> 5-Methoxy-2-methyl-3-(all-trans-polyprenyl)benzene-1,4-diol. S-Adenosyl-L-methionine + 2-Methoxy-6-all-trans-polyprenyl-1,4-benzoquinol <=> S-Adenosyl-L-homocysteine + 5-Methoxy-2-methyl-3-(all-trans-polyprenyl)benzene-1,4-diol (R09737, EC 2.1.1.201). Catalysed by demethylmenaquinone methyltransferase / 2-methoxy-6-polyprenyl-1,4-benzoquinol methylase: LPB138_13575.
  D-Fructose 6-phosphate <=> D-Mannose 6-phosphate. D-Mannose 6-phosphate <=> D-Fructose 6-phosphate (R00772, EC 5.3.1.8). Catalysed by mannose-6-phosphate isomerase: LPB138_04160.
  D-Mannose 6-phosphate <=> D-Mannose 1-phosphate (R01818, EC 5.4.2.8). Catalysed by phosphomannomutase: LPB138_03985.
  D-Mannose 1-phosphate <=> GDP-mannose. GTP + D-Mannose 1-phosphate <=> Diphosphate + GDP-mannose (R00885, EC 2.7.7.13). Catalysed by mannose-1-phosphate guanylyltransferase: LPB138_06240.
  D-Glyceraldehyde 3-phosphate + Pyruvate <=> 1-Deoxy-D-xylulose 5-phosphate. Pyruvate + D-Glyceraldehyde 3-phosphate <=> 1-Deoxy-D-xylulose 5-phosphate + CO2 (R05636, EC 2.2.1.7). Catalysed by 1-deoxy-D-xylulose-5-phosphate synthase: LPB138_10100.
  Uroporphyrinogen III <=> Precorrin 2. 2 S-Adenosyl-L-methionine + Uroporphyrinogen III <=> 2 S-Adenosyl-L-homocysteine + Precorrin 2 (R03194, EC 2.1.1.107). Catalysed by uroporphyrin-III C-methyltransferase: LPB138_06580.
  meso-2,6-Diaminoheptanedioate <=> L-Lysine. meso-2,6-Diaminoheptanedioate <=> L-Lysine + CO2 (R00451, EC 4.1.1.20). Catalysed by diaminopimelate decarboxylase: LPB138_03720.
  Shikimate <=> Shikimate 3-phosphate. ATP + Shikimate <=> ADP + Shikimate 3-phosphate (R02412, EC 2.7.1.71). Catalysed by shikimate kinase: LPB138_03860.
  5-O-(1-Carboxyvinyl)-3-phosphoshikimate <=> Chorismate. 5-O-(1-Carboxyvinyl)-3-phosphoshikimate <=> Chorismate + Orthophosphate (R01714, EC 4.2.3.5). Catalysed by chorismate synthase: LPB138_05530.
  Acetyl-CoA + Oxaloacetate <=> Citrate. Citrate + CoA <=> Acetyl-CoA + H2O + Oxaloacetate (R00351, EC 2.3.3.1). Catalysed by citrate synthase: LPB138_14555.
  Citrate <=> cis-Aconitate. Citrate <=> cis-Aconitate + H2O (R01325, EC 4.2.1.3). Catalysed by aconitate hydratase A / 2-methylisocitrate dehydratase: LPB138_02950.
  cis-Aconitate <=> Isocitrate. Isocitrate <=> cis-Aconitate + H2O (R01900, EC 4.2.1.3). Catalysed by aconitate hydratase A / 2-methylisocitrate dehydratase: LPB138_02950.
  Amylose <=> Starch (R02110, EC 2.4.1.18). Catalysed by 1,4-alpha-glucan branching enzyme: LPB138_12310.
  Chorismate <=> Anthranilate. Chorismate + Ammonia <=> Anthranilate + Pyruvate + H2O (R00985, EC 4.1.3.27). Catalysed by anthranilate synthase component I: LPB138_14010; anthranilate synthase component II: LPB138_14015.
  Chorismate <=> Anthranilate. Chorismate + L-Glutamine <=> Anthranilate + Pyruvate + L-Glutamate (R00986, EC 4.1.3.27). Catalysed by anthranilate synthase component I: LPB138_14010; anthranilate synthase component II: LPB138_14015.
  1-(2-Carboxyphenylamino)-1-deoxy-D-ribulose 5-phosphate <=> Indoleglycerol phosphate. 1-(2-Carboxyphenylamino)-1-deoxy-D-ribulose 5-phosphate <=> Indoleglycerol phosphate + CO2 + H2O (R03508, EC 4.1.1.48). Catalysed by indole-3-glycerol phosphate synthase: LPB138_14025.
  L-Homoserine <=> O-Phospho-L-homoserine. ATP + L-Homoserine <=> ADP + O-Phospho-L-homoserine (R01771, EC 2.7.1.39). Catalysed by homoserine kinase: LPB138_03730.
  O-Phospho-L-homoserine <=> L-Threonine. O-Phospho-L-homoserine + H2O <=> L-Threonine + Orthophosphate (R01466, EC 4.2.3.1). Catalysed by threonine synthase: LPB138_03735.
  Prephenate <=> Phenylpyruvate. Prephenate <=> Phenylpyruvate + H2O + CO2 (R01373, EC 4.2.1.51). Catalysed by prephenate dehydratase: LPB138_07645.
  Phenylpyruvate <=> L-Phenylalanine. L-Phenylalanine + 2-Oxoglutarate <=> Phenylpyruvate + L-Glutamate (R00694, EC 2.6.1.1, 2.6.1.9). Catalysed by aspartate aminotransferase: LPB138_04705, LPB138_09115; histidinol-phosphate aminotransferase: LPB138_06960.
  L-Arogenate <=> L-Phenylalanine. L-Arogenate <=> L-Phenylalanine + H2O + CO2 (R00691, EC 4.2.1.51). Catalysed by prephenate dehydratase: LPB138_07645.
  trans,trans-Farnesyl diphosphate <=> all-trans-Octaprenyl diphosphate. trans,trans-Farnesyl diphosphate + 5 Isopentenyl diphosphate <=> all-trans-Octaprenyl diphosphate + 5 Diphosphate (R09248, EC 2.5.1.90). Catalysed by octaprenyl-diphosphate synthase: LPB138_13270.
  Acetyl-CoA <=> Malonyl-CoA. ATP + Acetyl-CoA + HCO3- <=> ADP + Orthophosphate + Malonyl-CoA (R00742, EC 6.4.1.2). Catalysed by acetyl-CoA carboxylase carboxyl transferase subunit beta: LPB138_13550.
  Acetaldehyde <=> Acetate. Acetaldehyde + NAD+ + H2O <=> Acetate + NADH + H+ (R00710, EC 1.2.1.3). Catalysed by aldehyde dehydrogenase (NAD+): LPB138_01725.
  Acetate <=> Acetyl-CoA. ATP + Acetate + CoA <=> AMP + Diphosphate + Acetyl-CoA (R00235, EC 6.2.1.1). Catalysed by acetyl-CoA synthetase: LPB138_00580, LPB138_10420.
  Propanoyl-CoA + Acetyl-CoA <=> 2-Methylacetoacetyl-CoA. Propanoyl-CoA + Acetyl-CoA <=> CoA + 2-Methylacetoacetyl-CoA (R00927, EC 2.3.1.16). Catalysed by acetyl-CoA acyltransferase: LPB138_14980.
  cis-beta-D-Glucosyl-2-hydroxycinnamate <=> cis-2-Hydroxycinnamate. cis-beta-D-Glucosyl-2-hydroxycinnamate + H2O <=> cis-2-Hydroxycinnamate + D-Glucose (R04998, EC 3.2.1.21). Catalysed by beta-glucosidase: LPB138_01265, LPB138_03470; beta-glucosidase: LPB138_13830.
  Acetaldehyde <=> Acetate. Acetaldehyde + NADP+ + H2O <=> Acetate + NADPH + H+ (R00711, EC 1.2.1.-). Catalysed by aldehyde dehydrogenase: LPB138_03380.
  Malonyl-CoA <=> Dodecanoyl-[acyl-carrier protein]. Malonyl-CoA + Acetyl-CoA <=> Dodecanoyl-[acyl-carrier protein] (R11671). Catalysed by enoyl-[acyl-carrier protein] reductase I: LPB138_00155.
  L-Aspartate <=> Oxaloacetate. L-Aspartate + 2-Oxoglutarate <=> Oxaloacetate + L-Glutamate (R00355, EC 2.6.1.1). Catalysed by aspartate aminotransferase: LPB138_04705, LPB138_09115.
  Oxaloacetate <=> Phosphoenolpyruvate. ATP + Oxaloacetate <=> ADP + Phosphoenolpyruvate + CO2 (R00341, EC 4.1.1.49). Catalysed by phosphoenolpyruvate carboxykinase (ATP): LPB138_07455.
  Pyruvate <=> Phosphoenolpyruvate. ATP + Pyruvate <=> ADP + Phosphoenolpyruvate (R00200, EC 2.7.1.40). Catalysed by pyruvate kinase: LPB138_11865.
  Pyruvate <=> Acetyl-CoA. Pyruvate + CoA + NAD+ <=> Acetyl-CoA + CO2 + NADH + H+ (R00209, EC 1.2.1.104). Catalysed by pyruvate dehydrogenase E1 component subunit alpha: LPB138_06165; pyruvate dehydrogenase E1 component subunit beta: LPB138_07980; dihydrolipoyl dehydrogenase: LPB138_04785, LPB138_13175; pyruvate dehydrogenase E2 component (dihydrolipoyllysine-residue acetyltransferase): LPB138_06170.
  L-Tyrosine <=> 3-(4-Hydroxyphenyl)pyruvate. L-Tyrosine + 2-Oxoglutarate <=> 3-(4-Hydroxyphenyl)pyruvate + L-Glutamate (R00734, EC 2.6.1.1, 2.6.1.9). Catalysed by aspartate aminotransferase: LPB138_04705, LPB138_09115; histidinol-phosphate aminotransferase: LPB138_06960.
  L-Tyrosine <=> Tyramine. L-Tyrosine <=> Tyramine + CO2 (R00736, EC 4.1.1.25). Catalysed by tyrosine decarboxylase / aspartate 1-decarboxylase: LPB138_09290.
  Dimethylallyl diphosphate <=> tRNA containing 6-isopentenyladenosine. Dimethylallyl diphosphate + tRNA adenine <=> Diphosphate + tRNA containing 6-isopentenyladenosine (R01122, EC 2.5.1.75). Catalysed by tRNA dimethylallyltransferase: LPB138_02765.
  2-Oxoglutarate <=> Succinyl-CoA. 2-Oxoglutarate + CoA + NAD+ <=> Succinyl-CoA + CO2 + NADH + H+ (R08549, EC 1.2.1.105). Catalysed by dihydrolipoyl dehydrogenase: LPB138_04785, LPB138_13175; 2-oxoglutarate dehydrogenase E2 component (dihydrolipoamide succinyltransferase): LPB138_12285.
  L-Glutamate <=> 2-Oxoglutarate. 2 L-Glutamate + NADP+ <=> L-Glutamine + 2-Oxoglutarate + NADPH + H+ (R00114, EC 1.4.1.13). Catalysed by glutamate synthase (NADPH) large chain: LPB138_06490; glutamate synthase (NADPH) small chain: gltD (LPB138_06495).
  Uroporphyrinogen I <=> Coproporphyrinogen I. Uroporphyrinogen I <=> Coproporphyrinogen I + 4 CO2 (R04972, EC 4.1.1.37). Catalysed by uroporphyrinogen decarboxylase: LPB138_06025.
  3-Phospho-D-glycerate <=> 3-Phospho-D-glyceroyl phosphate. ATP + 3-Phospho-D-glycerate <=> ADP + 3-Phospho-D-glyceroyl phosphate (R01512, EC 2.7.2.3). Catalysed by phosphoglycerate kinase: LPB138_10730.
  O-Phospho-L-serine <=> 3-Phosphonooxypyruvate. O-Phospho-L-serine + 2-Oxoglutarate <=> 3-Phosphonooxypyruvate + L-Glutamate (R04173, EC 2.6.1.52). Catalysed by phosphoserine aminotransferase: LPB138_02805.
  L-Homocysteine <=> L-Methionine. 5-Methyltetrahydrofolate + L-Homocysteine <=> Tetrahydrofolate + L-Methionine (R00946, EC 2.1.1.13). Catalysed by 5-methyltetrahydrofolate--homocysteine methyltransferase: LPB138_07900.
  2-Oxo-5-methylthiopentanoic acid <=> Homomethionine. 2-Oxo-5-methylthiopentanoic acid + L-Amino acid <=> Homomethionine + 2-Oxo acid (R08622, EC 2.6.1.-). Catalysed by branched-chain amino acid aminotransferase: LPB138_07425.
  D-Glycerate <=> 2-Phospho-D-glycerate. D-Glycerate + ATP <=> 2-Phospho-D-glycerate + ADP (R08572, EC 2.7.1.165). Catalysed by glycerate 2-kinase: LPB138_03280.
  2-Phospho-D-glycerate <=> Phosphoenolpyruvate. 2-Phospho-D-glycerate <=> Phosphoenolpyruvate + H2O (R00658, EC 4.2.1.11). Catalysed by enolase 1/2/3: LPB138_14545.
  2-Phospho-D-glycerate <=> 3-Phospho-D-glycerate (R01518, EC 5.4.2.12). Catalysed by 2,3-bisphosphoglycerate-independent phosphoglycerate mutase: LPB138_09000.
  Ammonia <=> L-Glutamine. L-Glutamine + H2O <=> L-Glutamate + Ammonia (R00256, EC 6.3.5.5). Catalysed by carbamoyl-phosphate synthase large subunit: LPB138_00205; carbamoyl-phosphate synthase small subunit: LPB138_14540.
  ATP + Glycerol <=> ADP + sn-Glycerol 3-phosphate (R00847, EC 2.7.1.30). Catalysed by glycerol kinase: LPB138_10450.
  Links D-Glyceraldehyde and D-Glycerate. D-Glyceraldehyde + NAD+ + H2O <=> D-Glycerate + NADH + H+ (R01752, EC 1.2.1.3). Catalysed by aldehyde dehydrogenase (NAD+): LPB138_01725.
  2-Polyprenyl-6-methoxy-1,4-benzoquinone <=> 2-Polyprenyl-3-methyl-6-methoxy-1,4-benzoquinone. 2-Polyprenyl-6-methoxy-1,4-benzoquinone + S-Adenosyl-L-methionine <=> 2-Polyprenyl-3-methyl-6-methoxy-1,4-benzoquinone + S-Adenosyl-L-homocysteine (R08774). Catalysed by demethylmenaquinone methyltransferase / 2-methoxy-6-polyprenyl-1,4-benzoquinol methylase: LPB138_13575.
  D-Fructose 6-phosphate <=> D-Fructose 1,6-bisphosphate. ATP + D-Fructose 6-phosphate <=> ADP + D-Fructose 1,6-bisphosphate (R00756, EC 2.7.1.11). Catalysed by 6-phosphofructokinase 1: LPB138_06325, LPB138_11420.
  D-Fructose 1,6-bisphosphate <=> Glycerone phosphate + D-Glyceraldehyde 3-phosphate (R01068, EC 4.1.2.13). Catalysed by fructose-bisphosphate aldolase, class II: LPB138_13555; fructose-bisphosphate aldolase, class I: LPB138_11435.
  D-Glyceraldehyde 3-phosphate <=> Glycerone phosphate (R01015, EC 5.3.1.1). Catalysed by triosephosphate isomerase (TIM): LPB138_06745.
  D-Glyceraldehyde 3-phosphate <=> 3-Phospho-D-glyceroyl phosphate. D-Glyceraldehyde 3-phosphate + Orthophosphate + NAD+ <=> 3-Phospho-D-glyceroyl phosphate + NADH + H+ (R01061, EC 1.2.1.12, 1.2.1.59). Catalysed by glyceraldehyde 3-phosphate dehydrogenase (phosphorylating): LPB138_00045, LPB138_06320; glyceraldehyde-3-phosphate dehydrogenase (NAD(P)+) (phosphorylating): LPB138_11440.
  D-Glyceraldehyde 3-phosphate <=> 3-Phospho-D-glyceroyl phosphate. D-Glyceraldehyde 3-phosphate + Orthophosphate + NADP+ <=> 3-Phospho-D-glyceroyl phosphate + NADPH + H+ (R01063, EC 1.2.1.59). Catalysed by glyceraldehyde-3-phosphate dehydrogenase (NAD(P)+) (phosphorylating): LPB138_11440.
  D-Fructose 6-phosphate <=> D-Fructose 1,6-bisphosphate. D-Fructose 1,6-bisphosphate + H2O <=> D-Fructose 6-phosphate + Orthophosphate (R00762, EC 3.1.3.11). Catalysed by fructose-1,6-bisphosphatase I: LPB138_09935.
  2-Oxoadipate <=> Glutaryl-CoA. 2-Oxoadipate + CoA + NAD+ <=> Glutaryl-CoA + CO2 + NADH + H+ (R01933, EC 1.2.1.-). Catalysed by dihydrolipoyl dehydrogenase: LPB138_04785, LPB138_13175; 2-oxoglutarate dehydrogenase E2 component (dihydrolipoamide succinyltransferase): LPB138_12285.
  Agmatine <=> Putrescine. Agmatine + H2O <=> Putrescine + Urea (R01157, EC 3.5.3.11). Catalysed by agmatinase: LPB138_14925.
  D-Glucose 1-phosphate <=> alpha-D-Glucose 6-phosphate (R00959, EC 5.4.2.2). Catalysed by phosphoglucomutase: LPB138_00365.
  alpha-D-Glucose 6-phosphate <=> beta-D-Glucose 6-phosphate (R02739, EC 5.3.1.9). Catalysed by glucose-6-phosphate isomerase: LPB138_12040.
  alpha-D-Glucose 6-phosphate <=> beta-D-Fructose 6-phosphate (R02740, EC 5.3.1.9). Catalysed by glucose-6-phosphate isomerase: LPB138_12040.
  alpha-D-Glucose 6-phosphate <=> D-Fructose 6-phosphate (R13199, EC 5.3.1.9). Catalysed by glucose-6-phosphate isomerase: LPB138_12040.
  D-Glucose 1-phosphate <=> D-Glucose 6-phosphate (R08639, EC 5.4.2.2). Catalysed by phosphoglucomutase: LPB138_00365.
  D-Glucose 6-phosphate <=> D-Glucose. ATP + D-Glucose <=> ADP + D-Glucose 6-phosphate (R00299, EC 2.7.1.2). Catalysed by glucokinase: LPB138_08385.
  D-Glucono-1,5-lactone <=> D-Gluconic acid. D-Glucono-1,5-lactone + H2O <=> D-Gluconic acid (R01519, EC 3.1.1.17). Catalysed by gluconolactonase: LPB138_02570.
  D-Gluconic acid <=> 6-Phospho-D-gluconate. ATP + D-Gluconic acid <=> ADP + 6-Phospho-D-gluconate (R01737, EC 2.7.1.12). Catalysed by gluconokinase: LPB138_03100.
  D-Glucose 6-phosphate <=> D-Fructose 6-phosphate (R00771, EC 5.3.1.9). Catalysed by glucose-6-phosphate isomerase: LPB138_12040.
  Starch <=> Maltose + Dextrin. Starch <=> Dextrin + Maltose (R02112, EC 3.2.1.1). Catalysed by alpha-amylase: LPB138_06330.
  Maltodextrin <=> Maltose. Maltodextrin + H2O <=> Maltose (R11262, EC 3.2.1.1). Catalysed by alpha-amylase: LPB138_06330.
  L-Homoserine <=> O-Succinyl-L-homoserine. Succinyl-CoA + L-Homoserine <=> CoA + O-Succinyl-L-homoserine (R01777, EC 2.3.1.46). Catalysed by homoserine O-acetyltransferase/O-succinyltransferase: LPB138_07940.
  Succinate <=> Fumarate. Quinone + Succinate <=> Hydroquinone + Fumarate (R02164, EC 1.3.5.1). Catalysed by succinate dehydrogenase flavoprotein subunit: sdhA (LPB138_11985).
  Penicillin <=> 6-Aminopenicillanate. Penicillin + H2O <=> Carboxylate + 6-Aminopenicillanate (R02170, EC 3.5.1.11). Catalysed by penicillin G amidase: LPB138_13085.
  IMP <=> 1-(5'-Phosphoribosyl)-5-formamido-4-imidazolecarboxamide. IMP + H2O <=> 1-(5'-Phosphoribosyl)-5-formamido-4-imidazolecarboxamide (R01127, EC 3.5.4.10). Catalysed by phosphoribosylaminoimidazolecarboxamide formyltransferase / IMP cyclohydrolase: LPB138_13645.
  IMP <=> Xanthosine 5'-phosphate. IMP + NAD+ + H2O <=> Xanthosine 5'-phosphate + NADH + H+ (R01130, EC 1.1.1.205). Catalysed by IMP dehydrogenase: LPB138_02695.
  L-Asparagine <=> L-Aspartate. L-Asparagine + H2O <=> L-Aspartate + Ammonia (R00485, EC 3.5.1.1). Catalysed by L-asparaginase: LPB138_12505.
  L-Asparagine <=> L-Aspartate. ATP + L-Aspartate + L-Glutamine + H2O <=> AMP + Diphosphate + L-Asparagine + L-Glutamate (R00578, EC 6.3.5.4). Catalysed by asparagine synthase (glutamine-hydrolysing): LPB138_14300.
  Ethanol <=> Acetaldehyde. Ethanol + NADP+ <=> Acetaldehyde + NADPH + H+ (R00746, EC 1.1.1.2). Catalysed by alcohol dehydrogenase (NADP+): LPB138_03305.
  5-Phosphoribosylamine <=> 5-Phospho-alpha-D-ribose 1-diphosphate. 5-Phosphoribosylamine + Diphosphate + L-Glutamate <=> L-Glutamine + 5-Phospho-alpha-D-ribose 1-diphosphate + H2O (R01072, EC 2.4.2.14). Catalysed by amidophosphoribosyltransferase: LPB138_09945.
  L-Leucine <=> 4-Methyl-2-oxopentanoate. L-Leucine + 2-Oxoglutarate <=> 4-Methyl-2-oxopentanoate + L-Glutamate (R01090, EC 2.6.1.42). Catalysed by branched-chain amino acid aminotransferase: LPB138_07425.
  alpha-D-Glucose <=> beta-D-Glucose (R01602, EC 5.1.3.3). Catalysed by aldose 1-epimerase: LPB138_03130.
  beta-D-Glucose <=> beta-D-Glucose 6-phosphate. ATP + beta-D-Glucose <=> ADP + beta-D-Glucose 6-phosphate (R01600, EC 2.7.1.2). Catalysed by glucokinase: LPB138_08385.
  beta-D-Glucose <=> beta-D-Glucose 6-phosphate. Polyphosphate + beta-D-Glucose <=> Polyphosphate + beta-D-Glucose 6-phosphate (R02187, EC 2.7.1.63). Catalysed by polyphosphate glucokinase: LPB138_02105.
  alpha-D-Glucose <=> alpha-D-Glucose 6-phosphate. ATP + alpha-D-Glucose <=> ADP + alpha-D-Glucose 6-phosphate (R01786, EC 2.7.1.2). Catalysed by glucokinase: LPB138_08385.
  alpha-D-Glucose <=> alpha-D-Glucose 6-phosphate. Polyphosphate + alpha-D-Glucose <=> Polyphosphate + alpha-D-Glucose 6-phosphate (R02189, EC 2.7.1.63). Catalysed by polyphosphate glucokinase: LPB138_02105.
  N-Acetylornithine <=> N-Acetyl-L-glutamate 5-semialdehyde. N-Acetylornithine + 2-Oxoglutarate <=> N-Acetyl-L-glutamate 5-semialdehyde + L-Glutamate (R02283, EC 2.6.1.11). Catalysed by acetylornithine/N-succinyldiaminopimelate aminotransferase: LPB138_06995.
  Bilirubin beta-diglucuronide <=> D-Urobilinogen. Bilirubin beta-diglucuronide + 2 H2O + 3 Reduced acceptor <=> D-Urobilinogen + 2 D-Glucuronate + 3 Acceptor (R04979, EC 3.2.1.31). Catalysed by beta-glucuronidase: LPB138_01735.
  Prunasin <=> Mandelonitrile. Prunasin + H2O <=> Mandelonitrile + D-Glucose (R02558, EC 3.2.1.21). Catalysed by beta-glucosidase: LPB138_01265, LPB138_03470; beta-glucosidase: LPB138_13830.
  Prunasin <=> Amygdalin. Prunasin + D-Glucose <=> Amygdalin + H2O (R02985, EC 3.2.1.21). Catalysed by beta-glucosidase: LPB138_01265, LPB138_03470; beta-glucosidase: LPB138_13830.
  (S)-3-Hydroxybutanoyl-CoA <=> Crotonoyl-CoA. (S)-3-Hydroxybutanoyl-CoA <=> Crotonoyl-CoA + H2O (R03026, EC 4.2.1.150). Catalysed by short-chain-enoyl-CoA hydratase: LPB138_09540.
  5-Phosphoribosylamine <=> 5'-Phosphoribosylglycinamide. ATP + 5-Phosphoribosylamine + Glycine <=> ADP + Orthophosphate + 5'-Phosphoribosylglycinamide (R04144, EC 6.3.4.13). Catalysed by phosphoribosylamine---glycine ligase: LPB138_11020.
  5'-Phosphoribosylglycinamide <=> 5'-Phosphoribosyl-N-formylglycinamide. 10-Formyltetrahydrofolate + 5'-Phosphoribosylglycinamide <=> Tetrahydrofolate + 5'-Phosphoribosyl-N-formylglycinamide (R04325, EC 2.1.2.2). Catalysed by phosphoribosylglycinamide formyltransferase 1: LPB138_11890.
  Aminoimidazole ribotide <=> 5-Carboxyamino-1-(5-phospho-D-ribosyl)imidazole. ATP + Aminoimidazole ribotide + HCO3- <=> ADP + Orthophosphate + 5-Carboxyamino-1-(5-phospho-D-ribosyl)imidazole (R07404, EC 6.3.4.18). Catalysed by 5-(carboxyamino)imidazole ribonucleotide synthase: LPB138_13195.
  1-(5'-Phosphoribosyl)-5-amino-4-(N-succinocarboxamide)-imidazole <=> 1-(5'-Phosphoribosyl)-5-amino-4-imidazolecarboxamide. 1-(5'-Phosphoribosyl)-5-amino-4-(N-succinocarboxamide)-imidazole <=> Fumarate + 1-(5'-Phosphoribosyl)-5-amino-4-imidazolecarboxamide (R04559, EC 4.3.2.2). Catalysed by adenylosuccinate lyase: LPB138_04570.
  1-(5'-Phosphoribosyl)-5-amino-4-imidazolecarboxamide <=> 1-(5'-Phosphoribosyl)-5-formamido-4-imidazolecarboxamide. 10-Formyltetrahydrofolate + 1-(5'-Phosphoribosyl)-5-amino-4-imidazolecarboxamide <=> Tetrahydrofolate + 1-(5'-Phosphoribosyl)-5-formamido-4-imidazolecarboxamide (R04560, EC 2.1.2.3). Catalysed by phosphoribosylaminoimidazolecarboxamide formyltransferase / IMP cyclohydrolase: LPB138_13645.
  2-Octaprenyl-6-methoxy-1,4-benzoquinone <=> 2-Octaprenyl-3-methyl-6-methoxy-1,4-benzoquinone. 2-Octaprenyl-6-methoxy-1,4-benzoquinone + S-Adenosyl-L-methionine <=> 2-Octaprenyl-3-methyl-6-methoxy-1,4-benzoquinone + S-Adenosyl-L-homocysteine (R04990). Catalysed by demethylmenaquinone methyltransferase / 2-methoxy-6-polyprenyl-1,4-benzoquinol methylase: LPB138_13575.
  Sucrose <=> D-Fructose. Sucrose + H2O <=> D-Fructose + D-Glucose (R00801, EC 3.2.1.20). Catalysed by alpha-glucosidase: LPB138_12305.
  Links UDP-glucose and UDP-6-sulfoquinovose. UDP-glucose + Sulfite <=> UDP-6-sulfoquinovose + H2O (R05775, EC 3.13.1.1). Catalysed by UDP-sulfoquinovose synthase: LPB138_11000.
  (S)-3-Methyl-2-oxopentanoic acid + Enzyme N6-(lipoyl)lysine <=> [Dihydrolipoyllysine-residue (2-methylpropanoyl)transferase] S-(2-methylbutanoyl)dihydrolipoyllysine + CO2 (R04225, EC 1.2.4.4). Catalysed by 2-oxoisovalerate dehydrogenase E1 component: LPB138_03655.
  Enzyme N6-(dihydrolipoyl)lysine + NAD+ <=> Enzyme N6-(lipoyl)lysine + NADH + H+ (R07618, EC 1.8.1.4). Catalysed by dihydrolipoyl dehydrogenase: LPB138_04785, LPB138_13175.

[Other genes on the map]
  LPB138_07675: RNA-binding protein [K21162]
  LPB138_12940: hypothetical protein [K21162]
  LPB138_13040: hypothetical protein [K21162]
  LPB138_13045: RNA-binding protein [K21162]
  LPB138_13050: hypothetical protein [K21162]

[Modules complete in this genome]
  Lysine biosynthesis, DAP aminotransferase pathway, aspartate => lysine (M00527)
  Valine/isoleucine biosynthesis, pyruvate => valine / 2-oxobutanoate => isoleucine (M00019)
  Histidine biosynthesis, PRPP => histidine (M00026)
  Pantothenate biosynthesis, valine/L-aspartate => pantothenate (M00119)
  dTDP-L-Rha biosynthesis, Glc-1P => dTDP-L-Rha (M00793)
